One subsystem of Clostridium_acetobutylicum_ATCC_824_SEED_model (yw595/SEED), a genome-scale metabolic model of Clostridium acetobutylicum ATCC 824: 4 reactions and 5 genes.

reaction | equation | compartment | EC | gene rule | PMID
(R)-Lactate:NAD+ oxidoreductase | NAD + D-Lactate ⇌ NADH + Pyruvate + H+ | cytosol | 1.1.1.28 | (peg.1699) or (peg.2827) | -
(S)-Lactate:NAD+ oxidoreductase | NAD + L-Lactate ⇌ NADH + Pyruvate + H+ | cytosol | 1.1.1.27 | (peg.3666) or (peg.437) | -
D-Xylulose 5-phosphate D-glyceraldehyde-3-phosphate-lyase | Phosphate + H+ + D-Xylulose5-phosphate → H2O + Glyceraldehyde3-phosphate + Acetylphosphate | cytosol | 4.1.2.9 | peg.1500 | -
D-Fructose-6-phosphate D-erythrose-4-phosphate-lyase | Phosphate + H+ + D-fructose-6-phosphate ⇌ H2O + Acetylphosphate + D-Erythrose4-phosphate | cytosol | 4.1.2.9 | peg.1500 | -

Subsystem: Fermentations: Lactate